AA1 (Toepfer-Lab/C7-maize-syncom): Valine, leucine and isoleucine degradation
Organism: an organism or community that the file does not name
11 reactions and 14 genes.
The model file names no subsystems; reactions are grouped by the subsystem or pathway that their identifiers have in BiGG, VMH, KEGG or MetaCyc, so a group may be only a fragment of its pathway.

- Trans-2-Methylbut-2-enoyl-CoA + H2O -> (S)-3-Hydroxy-2-methylbutyryl-CoA in the cytosol. 2 Methylprop 2 enoyl CoA  2 Methylbut 2 enoyl CoA (EC 4.2.1.17), encoded by WP_079224875.1 or WP_079224877.1.
- (S)-3-Hydroxy-2-methylbutyryl-CoA + NAD+ <-> 2-Methyl-3-acetoacetyl-CoA + H+ + NADH in the cytosol. 3 hydroxyacyl CoA dehydrogenase  2 Methylacetoacetyl CoA (EC 1.1.1.178, 1.1.1.35), encoded by WP_079221618.1 or WP_079224216.1.
- 2-Methyl-3-acetoacetyl-CoA + CoA -> Acetyl-CoA + Propanoyl-CoA in the cytosol. 2-Methylacetyl-CoA thiolase (EC 2.3.1.16, 2.3.1.9), encoded by WP_005416236.1 or WP_152027154.1.
- 3-Methylbut-2-enoyl-CoA + ATP + Bicarbonate -> 3-Methylglutaconyl-CoA + ADP + H+ + Phosphate in the cytosol. Methylcrotonoyl-CoA carboxylase (EC 6.4.1.4), encoded by WP_079224826.1 or (WP_079224824.1 and WP_079224826.1).
- 3-Methylglutaconyl-CoA + H2O <-> Hydroxymethylglutaryl CoA in the cytosol. Methylglutaconyl-CoA hydratase (EC 4.2.1.18), encoded by WP_079221734.1.
- 3-Methylbut-2-enoyl-CoA + ATP + Bicarbonate -> 3-Methylglutaconyl-CoA + ADP + Phosphate + H+ in the cytosol. MCTC_1, encoded by WP_079224733.1.
- 4-Methyl-2-oxopentanoate + CoA + NAD+ <-> CO2 + Isovaleryl-CoA + NADH in the cytosol. 2-oxoisovalerate dehydrogenase (acylating; 4-methyl-2-oxopentaoate) (EC 1.2.1.25), encoded by WP_079222440.1 or WP_079223935.1 or (WP_079223930.1 and WP_079223931.1 and WP_079223935.1).
- 3-Methyl-2-oxobutanoate + CoA + NAD+ -> CO2 + Isobutyryl-CoA + NADH in the cytosol. 2-oxoisovalerate dehydrogenase (acylating; 3-methyl-2-oxobutanoate) (EC 1.2.1.25), encoded by WP_079222440.1 or WP_079223935.1 or (WP_079223930.1 and WP_079223931.1 and WP_079223935.1).
- FAD + Isobutyryl-CoA <-> 2-Methylprop-2-enoyl-CoA + FADH2 in the cytosol. R02661, no gene assigned.
- 2-Methylprop-2-enoyl-CoA + H2O -> (S)-3-Hydroxyisobutyryl-CoA in the cytosol. 3-hydroxyacyl-CoA dehydratase (3-hydroxyisobutyryl-CoA) (mitochondria) (EC 4.2.1.17), encoded by WP_079224877.1.
- (S)-3-Methyl-2-oxopentanoate + CoA + NAD+ -> 2-Methylbutanoyl-CoA + CO2 + NADH in the cytosol. 2-oxoisovalerate dehydrogenase (acylating; 3-methyl-2-oxopentanoate) (EC 1.2.1.25), encoded by WP_079222440.1 or WP_079223935.1 or (WP_079223930.1 and WP_079223931.1 and WP_079223935.1).

Genes: WP_079224877.1, WP_079224875.1, WP_079221618.1, WP_079224216.1, WP_005416236.1, WP_152027154.1, WP_079224826.1, WP_079224824.1, WP_079224733.1, WP_079221734.1, WP_079222440.1, WP_079223935.1, WP_079223930.1, WP_079223931.1